One subsystem of 408139.4 (emmamglass/ProbioticsAndWomensHealth), a genome-scale metabolic model of Leptospira kmetyi: 9 reactions and 16 genes.
The model file names no subsystems; reactions are grouped by the subsystem or pathway that their identifiers have in BiGG, VMH, KEGG or MetaCyc, so a group may be only a fragment of its pathway.
The model names genes by KEGG entries, such as lkm:EFP84_12170. These are probably homologs, not this organism's own genes.

reaction | equation | compartment | EC | gene rule | PMID
Isocitrate Dehydrogenase (Nadp+) | NADP + Isocitrate -> NADPH + CO2 + 2-Oxoglutarate | cytosol | 1.1.1.42 | lkm:EFP84_12170 or lkm:EFP84_10080 | -
S-adenosylmethioninamine:cadaverine 3-aminopropyltransferase | Cadaverine + S-Adenosylmethioninamine <-> Aminopropylcadaverine + H+ + 5-Methylthioadenosine | cytosol | 2.5.1.16 | lkm:EFP84_08800 or lkm:EFP84_19935 or lkm:EFP84_19355 | -
GLUTATHIONE PEROXIDASE 6 | H2O2 + 2 GSH -> 2 H2O + Oxidized glutathione | cytosol | 1.11.1.9 | lkm:EFP84_10625 or lkm:EFP84_14205 | -
(5-Glutamyl)-peptide:amino-acid 5-glutamyltransferase | R-S-Glutathione + H2O <-> R-S-Cysteinylglycine + L-Glutamate | cytosol | 2.3.2.2 | lkm:EFP84_09985 or lkm:EFP84_01155 | -
Gamma-Glutamylcysteine Synthetase | ATP + L-Glutamate + L-Cysteine -> gamma-Glutamylcysteine + ADP + Phosphate + H+ | cytosol | 6.3.2.2 | fre:Franean1_2292 or mul:MUL_4094 or lkm:EFP84_01160 or hcv:FTV88_0636 | -
Glutathione Gamma-Glutamylaminopeptidase | H2O + GSH <-> L-Glutamate + Cys-Gly | cytosol | 2.3.2.2, 3.4.19.13 | lkm:EFP84_09985 or lkm:EFP84_01155 | -
L-cysteinylglycine dipeptidase | Cys-Gly + H2O <-> L-Cysteine + Glycine | cytosol | 3.4.11.1, 3.4.11.2, 3.4.11.23 | lkm:EFP84_05300 or tav:G4V39_07670 or lkm:EFP84_16690 | -
Cytosol Aminopeptidase | R-S-Cysteinylglycine + H2O <-> R-S-Alanine + Glycine | cytosol | 3.4.11.1, 3.4.11.2, 3.4.11.23 | lkm:EFP84_05300 or tav:G4V39_07670 or lkm:EFP84_16690 | -
Glutathione:L-Amino-Acid 5-Glutamyltransferase | L-Amino acid + GSH <-> (5-L-Glutamyl)-L-amino acid + Cys-Gly | cytosol | 2.3.2.2 | lkm:EFP84_09985 or lkm:EFP84_01155 | -

Genes: lkm:EFP84_05300, tav:G4V39_07670, lkm:EFP84_16690, fre:Franean1_2292, mul:MUL_4094, lkm:EFP84_01160, hcv:FTV88_0636, lkm:EFP84_12170, lkm:EFP84_10080, lkm:EFP84_08800, lkm:EFP84_19935, lkm:EFP84_19355, lkm:EFP84_10625, lkm:EFP84_14205, lkm:EFP84_09985, lkm:EFP84_01155

Subsystem: Glutathione metabolism